DBVPG1788 (cdanielmachado/yeast_36_strains): Folate Metabolism
Organism: Saccharomyces cerevisiae S288C
20 reactions and 17 genes.
The model file names no subsystems; reactions are grouped by the subsystem or pathway that their identifiers have in BiGG, VMH, KEGG or MetaCyc, so a group may be only a fragment of its pathway.

reaction | equation | compartment | EC | gene rule | PMID
Alkaline phosphatase  Dihydroneopterin | 2-Amino-4-hydroxy-6-(erythro-1,2,3-trihydroxypropyl)dihydropteridine triphosphate + 3 H2O -> Dihydroneopterin + 2 H+ + 3 Phosphate | cytosol | 3.1.3.1 | PHO8 | -
Aspartate oxidase | L-Aspartate [cytosol] + FAD [mitochondria] -> FADH2 [mitochondria] + H+ [cytosol] + Iminoaspartate [cytosol] | several | 1.4.3.16 | - | -
Dihydrofolate reductase  mitochondrial | 7,8-Dihydrofolate + H+ + NADPH -> NADP+ + 5,6,7,8-Tetrahydrofolate | mitochondria | 1.5.1.3 | DFR1 | -
Formate tetrahydrofolate ligase  mitochondrial irreversible | ATP + Formate + 5,6,7,8-Tetrahydrofolate -> 10-Formyltetrahydrofolate + ADP + Phosphate | mitochondria | 6.3.4.3 | MIS1 | -
Methenyltetrahydrifikate cyclohydrolase  mitochondrial | H2O + 5,10-Methenyltetrahydrofolate <-> 10-Formyltetrahydrofolate + H+ | mitochondria | 1.5.1.15, 3.5.4.9 | MIS1 | -
Dihydroneopterin aldolase | Dihydroneopterin -> 2 Amino 4 hydroxy 6 hydroxymethyl 7 8 dihydropteridine + Glycolaldehyde + H+ | mitochondria | - | FOL1 | -
Dihydropteroate synthase  mitochondrial | 2 Amino 4 hydroxy 6 hydroxymethyl 7 8 dihydropteridine + 4-Aminobenzoate -> Dihydropteroate + H2O | mitochondria | - | FOL1 | -
2 amino 4 hydroxy 6 hydroxymethyldihydropteridine diphosphokinase  mitochondrial | 2 Amino 4 hydroxy 6 hydroxymethyl 7 8 dihydropteridine + ATP -> 2 Amino 4 hydroxy 6 hydroxymethyl 7 8 dihydropteridine diphosphate + AMP + H+ | mitochondria | - | FOL1 | -
Dihydropteroate synthase  mitochondrial | 2 Amino 4 hydroxy 6 hydroxymethyl 7 8 dihydropteridine diphosphate + 4-Aminobenzoate -> Dihydropteroate + Diphosphate | mitochondria | 2.5.1.15 | FOL1 | -
5 formethyltetrahydrofolate cyclo ligase | 5-Formyltetrahydrofolate + ATP -> ADP + 5,10-Methenyltetrahydrofolate + Phosphate | cytosol | 6.3.3.2 | FAU1 | -
Methenyltetrahydrofolate cyclohydrolase | H2O + 5,10-Methenyltetrahydrofolate <-> 10-Formyltetrahydrofolate + H+ | cytosol | 1.5.1.15, 3.5.4.9 | ADE3 | -
Methylenetetrahydrofolate dehydrogenase (NADP) | 5,10-Methylenetetrahydrofolate + NADP+ <-> 5,10-Methenyltetrahydrofolate + NADPH | cytosol | 1.5.1.5 | ADE3 | -
5 Formyltetrahydrofolate10 Formyltetrahydrofolate isomerase | 5-Formyltetrahydrofolate + ATP + H2O -> 10-Formyltetrahydrofolate + ADP + H+ + Phosphate | cytosol | - | - | -
Formate-tetrahydrofolate ligase | ATP + Formate + 5,6,7,8-Tetrahydrofolate -> 10-Formyltetrahydrofolate + ADP + Phosphate | cytosol | 6.3.4.3 | ADE3 | -
Methylenetetrahydrofolate dehydrogenase  NAD | 5,10-Methylenetetrahydrofolate + NAD+ -> 5,10-Methenyltetrahydrofolate + NADH | cytosol | 1.5.1.15 | MTD1 | -
Methylenetetrahydrofolate dehydrogenase  NADP   mitochondrial | 5,10-Methylenetetrahydrofolate + NADP+ <-> 5,10-Methenyltetrahydrofolate + NADPH | mitochondria | 1.5.1.5 | MIS1 | -
Tetrahydrofolate aminomethyltransferase  mitochondrial | H2O + 5,10-Methenyltetrahydrofolate -> 5-Formyltetrahydrofolate + H+ | mitochondria | 2.1.2.10 | GCV3 and GCV1 and GCV2 and PDA1 and PDB1 | -
5 formethyltetrahydrofolate cyclo ligase  mitochondrial | 5-Formyltetrahydrofolate + ATP -> ADP + 5,10-Methenyltetrahydrofolate + Phosphate | mitochondria | 6.3.3.2 | - | -
5 10 methylenetetrahydrofolatereductase  NADPH | 2 H+ + 5,10-Methylenetetrahydrofolate + NADPH -> 5-Methyltetrahydrofolate + NADP+ | cytosol | 1.5.1.20 | MET12 or MET13 | -
TetrahydrofolateL glutamate gamma ligase  ADP forming | ATP + L-Glutamate + 5,6,7,8-Tetrahydrofolate <-> ADP + H+ + Phosphate + Tetrahydrofolyl Glu 2 | cytosol | 6.3.2.17 | MET7 or RMA1 or FOL3 | -